AGORA2 Escherichia coli 2722950: Tyrosine metabolism
Organism: Escherichia coli 2722950
9 reactions and 18 genes.

1. 3, 4-Dihydroxyphenylethyleneglycol:NAD+ Oxidoreductase (34DHOXPEGOX), EC 1.1.1.1
   3,4-Dihydroxymandelaldehyde + H+ + NADH <=> 3,4-Dihydroxyphenylethyleneglycol + NAD+  (cytosol)
   Genes: EC2722950_RS03085 or EC2722950_RS09095 or EC2722950_RS20780 or EC2722950_RS24385 or EC2722950_RS08020 or WP_000741518.1 or WP_001058802.1

2. Arogenate dehydrogenase (NAD+) (L_AROND), EC 1.3.1.43
   L-Arogenate + NAD+ <=> CO2 + NADH + L-tyrosine  (cytosol)
   Genes: 1116121.3.2980_10_23.peg

3. 2-iminoacetate synthase (2IMZS)
   S-Adenosyl-L-methionine + NADPH + L-tyrosine <=> 5-Deoxyadenosine + H+ + Iminoglycine + L-methionine + NADP+ + p-Cresol  (cytosol)
   Genes: 1116121.3.4513.peg

4. Tyrosine Transaminase (TYRTA), EC 2.6.1.1, 2.6.1.5, 2.6.1.57, 2.6.1.9
   2-Oxoglutarate + L-tyrosine <=> 3-(4-hydroxyphenyl)pyruvate + L-glutamate  (cytosol)
   Genes: 1116121.3.1247_21.peg or 1116121.3.2456_20.peg or 1116121.3.4582_16.peg

5. 4-Hydroxyphenylpyruvate:Oxygen Oxidoreductase (34HPPOR), EC 1.13.11.27
   3-(4-hydroxyphenyl)pyruvate + O2 => CO2 + homogentisate  (cytosol)
   Genes: (EC2722950_RS25305 or EC2722950_RS24105) or (EC2722950_RS24105 or EC2722950_RS25305)

6. 3-Maleylpyruvate cis-trans-isomerase (MPTI)
   Maleylpyruvate <=> 3-Fumarylpyruvate  (cytosol)
   Genes: WP_001737883.1 or WP_000861334.1

7. prephenate dehydrogenase (PPND), EC 1.3.1.12
   NAD+ + Prephenate => 3-(4-hydroxyphenyl)pyruvate + CO2 + NADH  (cytosol)
   Genes: 1116121.3.2980_10_23.peg

8. PrephenateNADP+ oxidoreductase(decarboxylating) (PPND2), EC 1.3.1.13
   NADP+ + Prephenate => 3-(4-hydroxyphenyl)pyruvate + CO2 + NADPH  (cytosol)
   Genes: EC2722950_RS15150

9. Tyramine:Oxygen Oxidoreductase (Deaminating) (Flavin-Containing) (Cytosol) (TYROXDAc), EC 1.4.3.21, 1.4.3.4, 1.4.9.2, 1.4.99.4
   H2O + O2 + Tyramine => (4-hydroxyphenyl)acetaldehyde + Hydrogen peroxide + Ammonium  (cytosol)
   Genes: EC2722950_RS08690